Phenylalanine, tyrosine and tryptophan biosynthesis in Homo sapiens
Subsystem of Generic genome-scale metabolic model of Homo sapiens (QuantitativeBiology/ai-hackathon-humangem), a genome-scale metabolic model of Homo sapiens. It holds 155 reactions and 120 genes.

1. glycine N-acyltransferase (N-arachidonoylglycine) (MAR03743), EC 2.3.1.13
   CoA + H+ + N-arachidonoylglycine <=> arachidonoyl-CoA + glycine  (mitochondria)
   Genes: GLYAT or GLYATL2 or GLYATL1
   Evidence: PMID 10903396, 10079066

2. L-Kynurenine,NADPH:oxygen oxidoreductase (3-hydroxylating) (MAR04220), EC 1.14.13.9
   3-hydroxy-L-kynurenine + H2O + NADP+ <=> H+ + kynurenine + NADPH + O2  (cytosol)
   Genes: KMO

3. kynurenine-oxoglutarate transaminase (AKG) (MAR04222), EC 2.6.1.7
   AKG + kynurenine => 4-hydroxy-2-quinolinecarboxylic acid + glutamate + H2O  (cytosol)
   Genes: KYAT3 or KYAT1
   Evidence: PMID 10756023, 10756023

4. kynurenine-oxoglutarate transaminase (3-hydroxy-L-kynurenine) (MAR04246), EC 2.6.1.7
   3-hydroxy-L-kynurenine + AKG <=> glutamate + H2O + xanthurenate  (cytosol)
   Genes: AADAT or KYAT3 or KYAT1
   Evidence: PMID 10559215, 8908429

5. glutamic-oxaloacetic transaminase 1 like (MAR06722), EC 2.6.1.-
   3-hydroxykynurenine-O-beta-D-glucoside + AKG <=> glutamate + H2O + xanthurenate-8-O-beta-D-glucoside  (cytosol)
   Genes: GOT1L1
   Evidence: PMID 10409626

6. L-Phenylalanine:2-oxoglutarate aminotransferase (MAR06725), EC 2.6.1.1, 2.6.1.5, 2.6.1.57
   AKG + phenylalanine <=> glutamate + phenylpyruvate  (cytosol)
   Genes: GOT1 or GOT2 or TAT

7. Phenylpyruvate:oxygen oxidoreductase (hydroxylating,decarboxylating) (MAR06726), EC 1.13.11.27
   O2 + phenylpyruvate => 2-hydroxyphenylacetate + CO2  (cytosol)
   Genes: HPD

8. Phenylpyruvate keto-enol-isomerase (MAR06727), EC 5.3.2.1
   phenylpyruvate => 2-hydroxy-3-phenylpropenoate  (cytosol)
   Genes: MIF

9. oxo-xanthurenate to xanthurenate conversion (MAR04248)
   H+ + oxo-xanthurenate <=> xanthurenate  (cytosol)
   Evidence: PMID 8986443, 8908429

10. L-Kynurenine hydrolase (MAR04224), EC 3.7.1.3
   H2O + kynurenine => alanine + anthranilate + H+  (cytosol)
   Genes: KYNU
   Evidence: PMID 12850267, 2243296, 2732805, 377059, 501446, 6027578, 6466295

11. kynurenine glucuronidation (MAR06720)
   2 H+ + kynurenine + UDP-glucuronate => 3-hydroxykynurenine-O-beta-D-glucoside + UDP  (cytosol)

12. 3-hydroxykynurenine-O-beta-D-glucoside reduction (MAR06721), EC 3.5.4.-
   3-hydroxykynurenine-O-beta-D-glucoside + NADH => 4-(2-amino-3-hydroxyphenyl)-4-oxobutanoic acid-O-glucoside + NAD+ + NH3  (cytosol)
   Evidence: PMID 10409626

13. glutathione transferase (3-hydroxykynurenine-O-beta-D-glucoside) (MAR06723), EC 2.5.1.18
   3-hydroxykynurenine-O-beta-D-glucoside + GSH <=> glutathionyl-3-hydroxykynurenine glucoside + H2O  (cytosol)
   Genes: MGST1 or GSTO2 or GSTP1 or MGST2 or GSTZ1 or GSTT2B or GSTM1 or GSTM5 or GSTM3 or MGST3 or GSTO1 or HPGDS or GSTM4 or GSTA4 or GSTA3 or GSTA5 or GSTK1 or GSTM2 or GSTA1 or GSTA2
   Evidence: PMID 10409626

14. 3-Hydroxy-L-kynurenine hydrolase (MAR04225), EC 3.7.1.3
   3-hydroxy-L-kynurenine + H2O => 3-hydroxyanthranilate + alanine  (cytosol)
   Genes: KYNU

15. catalase (3-hydroxyanthranilate) (MAR04227), EC 1.11.1.6
   2 3-hydroxyanthranilate + 4 O2 => cinnavalininate + 4 H+ + 2 H2O2 + 2 O2-  (cytosol)
   Genes: CAT

16. 2-Amino-3-carboxymuconate semialdehyde carboxy-lyase (MAR04231), EC 4.1.1.45
   2-amino-3-carboxymuconate semialdehyde + H+ => 2-aminomuconate semialdehyde + CO2  (cytosol)
   Genes: ACMSD
   Evidence: PMID 12140278

17. 2-aminomuconate semialdehyde to picolinic acid conversion (MAR04232)
   2-aminomuconate semialdehyde <=> H+ + H2O + picolinic acid  (cytosol)
   Evidence: PMID 9291104

18. 2-Aminomuconate semialdehyde:NAD+ 6-oxidoreductase (MAR04233), EC 1.2.1.32
   2-aminomuconate semialdehyde + H2O + NAD+ => 2-aminomuconate + 2 H+ + NADH  (cytosol)

19. 2-aminomuconate reduction (MAR04235), EC 1.5.1.-
   2-aminomuconate + H2O + NADPH => 2-oxoadipate + NADP+ + NH3  (cytosol)

20. glutaryl-CoA:electron-transfer flavoprotein 2,3-oxidoreductase (decarboxylating) (MAR04243), EC 1.3.8.6
   FAD + glutaryl-CoA + H+ => CO2 + crotonyl-CoA + FADH2  (mitochondria)
   Genes: GCDH
   Evidence: PMID 3081514

21. 3-hydroxy-L-kynurenine:2-oxoglutarate aminotransferase (MAR04244), EC 2.6.1.7
   3-hydroxy-L-kynurenine + AKG => 4-(2-amino-3-hydroxyphenyl)-2,4-dioxobutanoate + glutamate  (cytosol)
   Genes: AADAT or KYAT3 or KYAT1
   Evidence: PMID 1017797

22. 4-(2-amino-3-hydroxyphenyl)-2,4-dioxobutanoate to xanthurenate conversion (MAR04245)
   4-(2-amino-3-hydroxyphenyl)-2,4-dioxobutanoate => H2O + xanthurenate  (cytosol)
   Evidence: PMID 18124509, 6027578

23. 1-(1,2,3,4,5-pentahydroxypent... hydrolysis (MAR06708)
   1-(1,2,3,4,5-pentahydroxypent-1-yl)-1,2,3,4-tetrahydro-beta-carboline-3-carboxylate + H2O <=> mannose + tryptophan  (cytosol)
   Evidence: PMID 10493906

24. L-tryptophan:oxygen 2,3-oxidoreductase (decyclizing) (MAR04214), EC 1.13.11.11, 1.13.11.52
   O2 + tryptophan => L-formylkynurenine  (cytosol)
   Genes: IDO1 or TDO2 or IDO2
   Evidence: PMID 10564724, 446865, 7514170

25. arylformamidase (L-formylkynurenine) (MAR04216), EC 3.5.1.49, 3.5.1.9
   H2O + L-formylkynurenine => formate + H+ + kynurenine  (cytosol)
   Genes: AFMID

26. Formylkynurenine hydrolase (MAR04218), EC 3.7.1.3
   H2O + L-formylkynurenine => alanine + formylanthranilate + H+  (cytosol)
   Genes: KYNU
   Evidence: PMID 11354681, 162555, 17334708, 1772066

27. N-Formylanthranilate amidohydrolase (MAR04219), EC 3.5.1.9
   formylanthranilate + H2O => anthranilate + formate + H+  (cytosol)
   Genes: AFMID
   Evidence: PMID 4140137, 4190298

28. L-tryptophan decarboxy-lyase (MAR06707), EC 4.1.1.28
   H+ + tryptophan => CO2 + tryptamine  (cytosol)
   Genes: DDC

29. S-Adenosyl-L-methionine:amine N-methyltransferase (MAR06711), EC 2.1.1.49
   SAM + tryptamine => H+ + N-methyltryptamine + SAH  (cytosol)
   Genes: INMT

30. Pictet-Spengler condensation of tryptamine with formaldehyde (MAR06712)
   formaldehyde + tryptamine => 1,2,3,4-tetrahydro-beta-carboline + H2O  (cytosol)
   Evidence: PMID 8891913

31. Tryptamine:oxygen oxidoreductase(deaminating) (MAR06713), EC 1.4.3.4, 1.4.3.22
   H2O + O2 + tryptamine => H+ + H2O2 + indole-3-acetaldehyde + NH3  (cytosol)
   Genes: AOC1 or MAOB or MAOA

32. Indole-3-acetaldehyde:NAD+ oxidoreductase (MAR06714), EC 1.2.1.3
   H2O + indole-3-acetaldehyde + NAD+ => 2 H+ + indoleacetate + NADH  (cytosol)
   Genes: ALDH3A2 or ALDH2 or ALDH1B1 or ALDH9A1 or ALDH7A1

33. S-adenosyl-L-methionine:(indol-3-yl)acetate O-methyltransferase (MAR06715), EC 2.1.1.6
   indoleacetate + SAM => methyl-indole-3-acetate + SAH  (cytosol)
   Genes: COMT or LRRC51
   Evidence: PMID 8527006

34. beta-carboline hydrolysis (MAR06709)
   beta-carboline + 2 H2O <=> tryptophan  (cytosol)

35. 5-hydroxy-L-tryptophan:oxygen 2,3-dioxygenase (indole-decyclizing) (MAR06716), EC 1.13.11.52
   5-hydroxy-L-tryptophan + O2 => 5-hydroxy-N-formylkynurenine  (cytosol)
   Genes: IDO1 or IDO2

36. Aryl-formylamine amidohydrolase (MAR06717), EC 3.5.1.9
   5-hydroxy-N-formylkynurenine + H2O => 5-hydroxykynurenine + formate + H+  (cytosol)
   Genes: AFMID

37. 5-Hydroxykynurenamine decarboxy-lyase (MAR06718), EC 4.1.1.28
   5-hydroxykynurenine + H+ => 5-hydroxykynurenamine + CO2  (cytosol)
   Genes: DDC

38. 5-Hydroxykynurenamine:oxygen oxidoreductase(deaminating)(flavin-containing) (MAR06719), EC 1.4.3.4
   5-hydroxykynurenamine + O2 => 4,6-dihydroxyquinoline + H+ + H2O2 + NH3  (cytosol)
   Genes: MAOB or MAOA

39. salsolinol hydrolysis (MAR06734)
   H2O + salsolinol <=> acetaldehyde + dopamine  (cytosol)
   Evidence: PMID 8891913, 10556560, 8891913, 10556560, 8891913, 10556560

40. 3-methoxytyramine to N-methylsalsolinol conversion (MAR06765)
   3-methoxytyramine + acetaldehyde <=> H2O + N-methylsalsolinol  (cytosol)
   Evidence: PMID 8891913, 10556560, 8891913, 8891913, 10556560, 10556560

41. salsolinol-1-carboxylate hydrolysis (MAR06738)
   H2O + salsolinol-1-carboxylate <=> dopamine + pyruvate  (cytosol)
   Evidence: PMID 10556560, 10556560, 8891914, 8891914, 8891914, 10556560

42. dopamine,ascorbate:oxygen oxidoreductase (beta-hydroxylating) (MAR06741), EC 1.14.17.1
   ascorbate + dopamine + O2 => dehydroascorbic acid + H2O + noradrenaline  (cytosol)
   Genes: DBH

43. Pictet-Spengler condensation of noradrenaline with formaldehyde (MAR06742)
   formaldehyde + noradrenaline => 4,6,7-trihydroxy-1,2,3,4-tetrahydroisoquinoline + H2O  (cytosol)
   Evidence: PMID 8891913

44. S-Adenosyl-L-methionine:phenylethanolamine N-methyltransferase (MAR06743), EC 2.1.1.28
   noradrenaline + SAM => adrenaline + H+ + SAH  (cytosol)
   Genes: PNMT

45. Pictet-Spengler condensation of adrenaline with formaldehyde (MAR06744)
   adrenaline + formaldehyde => H2O + N-methyl-4,6,7-trihydroxy-1,2,3,4-tetrahydroisoquinoline  (cytosol)
   Evidence: PMID 8891913

46. monoamine oxidase (adrenaline) (MAR06745), EC 1.4.3.4
   adrenaline + H2O + O2 => 3,4-dihydroxymandelaldehyde + H2O2 + methylamine  (cytosol)
   Genes: MAOB or MAOA

47. 3,4-Dihydroxymandelaldehyde:NAD+ oxidoreductase (MAR06753), EC 1.2.1.5
   3,4-dihydroxymandelaldehyde + H2O + NAD+ => 3,4-dihydroxymandelate + 2 H+ + NADH  (cytosol)
   Genes: ALDH3B1 or ALDH3A1 or ALDH3B2 or ALDH1A3
   Evidence: PMID 10424772, 11958479, 3466164

48. S-Adenosyl-L-methionine:catechol O-methyltransferase (MAR06755), EC 2.1.1.6
   3,4-dihydroxymandelate + SAM <=> H+ + SAH + vanillylmandelate  (cytosol)
   Genes: COMT or LRRC51

49. 3,4-Dihydroxymandelaldehyde:NADP+ oxidoreductase (MAR06754), EC 1.2.1.5
   3,4-dihydroxymandelaldehyde + H2O + NADP+ => 3,4-dihydroxymandelate + 2 H+ + NADPH  (cytosol)
   Genes: ALDH3B1 or ALDH3A1 or ALDH3B2
   Evidence: PMID 11790142, 12604221

50. 3,4-dihydroxyphenylethyleneglycol:NAD+ oxidoreductase (MAR06756), EC 1.1.1.1
   3,4-dihydroxymandelaldehyde + H+ + NADH <=> 3,4-dihydroxyphenylethyleneglycol + NAD+  (cytosol)
   Genes: ADHFE1 or ADH6 or ADH1A or ADH7 or ADH5 or ADH4 or ADH1C

51. S-Adenosyl-L-methionine:catechol O-methyltransferase (MAR06757), EC 2.1.1.6
   3,4-dihydroxyphenylethyleneglycol + SAM => 3-methoxy-4-hydroxyphenylethyleneglycol + H+ + SAH  (cytosol)
   Genes: COMT or LRRC51

52. S-Adenosyl-L-methionine:catechol O-methyltransferase (MAR06746), EC 2.1.1.6
   adrenaline + SAM => H+ + L-metanephrine + SAH  (cytosol)
   Genes: COMT or LRRC51

53. L-Metanephrine:oxygen oxidoreductase (deaminating) (flavin-containing) (MAR06747), EC 1.4.3.4
   H2O + L-metanephrine + O2 => 3-methoxy-4-hydroxyphenylglycolaldehyde + H2O2 + methylamine  (cytosol)
   Genes: MAOB or MAOA

54. 3-Methoxy-4-hydroxyphenylglycolaldehyde:NAD+ oxidoreductase (MAR06748), EC 1.2.1.5
   3-methoxy-4-hydroxyphenylglycolaldehyde + H2O + NAD+ => 2 H+ + NADH + vanillylmandelate  (cytosol)
   Genes: ALDH3B1 or ALDH3A1 or ALDH3B2
   Evidence: PMID 17379813, 18621017

55. 3-Methoxy-4-hydroxyphenylglycolaldehyde:NADP+ oxidoreductase (MAR06749), EC 1.2.1.5
   3-methoxy-4-hydroxyphenylglycolaldehyde + H2O + NADP+ => 2 H+ + NADPH + vanillylmandelate  (cytosol)
   Genes: ALDH3B1 or ALDH3A1 or ALDH3B2
   Evidence: PMID 17379813, 18621017

56. adrenaline to adrenochrome conversion (MAR06818)
   adrenaline + O2 => adrenochrome + H+ + 2 H2O  (cytosol)

57. crystallin zeta (adrenochrome-O-semiquinone) (MAR06819), EC 1.6.5.5
   adrenochrome-O-semiquinone + H+ + NADP+ <=> adrenochrome + NADPH  (cytosol)
   Genes: CRYZ
   Evidence: PMID 9164836

58. glutathione transferase (5-S-glutathionyl-adrenochrome hydroquinone) (MAR06820), EC 2.5.1.18
   5-S-glutathionyl-adrenochrome hydroquinone <=> adrenochrome + GSH  (cytosol)
   Genes: MGST1 or GSTO2 or GSTP1 or MGST2 or GSTZ1 or GSTT2B or GSTM1 or GSTM5 or GSTM3 or MGST3 or GSTO1 or HPGDS or GSTM4 or GSTA4 or GSTA3 or GSTA5 or GSTK1 or GSTM2 or GSTA1 or GSTA2
   Evidence: PMID 9164836, 9038184

59. glutathione transferase (5-S-glutathionyl-dopamine) (MAR06811), EC 2.5.1.18
   5-S-glutathionyl-dopamine <=> dopamine-O-quinone + GSH  (cytosol)
   Genes: MGST1 or GSTO2 or GSTP1 or MGST2 or GSTZ1 or GSTT2B or GSTM1 or GSTM5 or GSTM3 or MGST3 or GSTO1 or HPGDS or GSTM4 or GSTA4 or GSTA3 or GSTA5 or GSTK1 or GSTM2 or GSTA1 or GSTA2
   Evidence: PMID 9164836, 10903891

60. peroxidase (dopamine-O-quinone) (MAR06813), EC 1.11.1.7, 1.11.1.8, 1.11.2.2
   dopamine-O-quinone + H2O2 => H+ + 2 H2O + 2,3-Dihydro-1H-Indole-5,6-Dione  (cytosol)
   Genes: MPO or TPO or EPX or LPO

61. crystallin zeta (aminochrome-O-semiquinone) (MAR06814), EC 1.6.5.5
   aminochrome-O-semiquinone + NADP+ <=> 2,3-Dihydro-1H-Indole-5,6-Dione + NADPH  (cytosol)
   Genes: CRYZ

62. glutathione transferase (5-S-glutathionyl-noradrenochrome hydroquinone) (MAR06824), EC 2.5.1.18
   5-S-glutathionyl-noradrenochrome hydroquinone <=> GSH + noradrenochrome  (cytosol)
   Genes: MGST1 or GSTO2 or GSTP1 or MGST2 or GSTZ1 or GSTT2B or GSTM1 or GSTM5 or GSTM3 or MGST3 or GSTO1 or HPGDS or GSTM4 or GSTA4 or GSTA3 or GSTA5 or GSTK1 or GSTM2 or GSTA1 or GSTA2
   Evidence: PMID 9038184, 9164836

63. glutathione transferase (5-S-glutathionyl-L-dopa) (MAR06883), EC 2.5.1.18
   5-S-glutathionyl-L-dopa <=> GSH + L-dopaquinone  (cytosol)
   Genes: MGST1 or GSTO2 or GSTP1 or MGST2 or GSTZ1 or GSTT2B or GSTM1 or GSTM5 or GSTM3 or MGST3 or GSTO1 or HPGDS or GSTM4 or GSTA4 or GSTA3 or GSTA5 or GSTK1 or GSTM2 or GSTA1 or GSTA2
   Evidence: PMID 10903891, 10903891, 10903891, 10903891

64. glutathione transferase (5-S-glutathionyl-dopachrome hydroquinone) (MAR06886), EC 2.5.1.18
   5-S-glutathionyl-dopachrome hydroquinone <=> GSH + L-dopachrome  (cytosol)
   Genes: MGST1 or GSTO2 or GSTP1 or MGST2 or GSTZ1 or GSTT2B or GSTM1 or GSTM5 or GSTM3 or MGST3 or GSTO1 or HPGDS or GSTM4 or GSTA4 or GSTA3 or GSTA5 or GSTK1 or GSTM2 or GSTA1 or GSTA2
   Evidence: PMID 10903891

65. 2-carboxy-2,3-dihydro-5,6-dihydroxyindole to L-dopa conversion (MAR06876)
   2-carboxy-2,3-dihydro-5,6-dihydroxyindole + L-dopaquinone <=> L-dopa + L-dopachrome  (cytosol)
   Evidence: PMID 11744399

66. catechol O-methyltransferase (L-dopa) (MAR06730), EC 2.1.1.6
   L-dopa + SAM => 3-O-methyldopa + H+ + SAH  (cytosol)
   Genes: COMT or LRRC51
   Evidence: PMID 12075857

67. 3,4-Dihydroxy-L-phenylalanine carboxy-lyase (MAR06731), EC 4.1.1.28
   H+ + L-dopa => CO2 + dopamine  (cytosol)
   Genes: DDC

68. monoamine oxidase (dopamine) (MAR06758), EC 1.4.3.4, 1.4.3.21, 1.4.3.22
   dopamine + H2O + O2 => 3,4-dihydroxyphenylacetaldehyde + H+ + H2O2 + NH3  (cytosol)
   Genes: AOC1 or MAOB or AOC3 or AOC2 or MAOA

69. 3,4-Dihydroxyphenylacetaldehyde hydro-lyase (adding dopamine) (MAR06759), EC 3.5.99.14
   3,4-dihydroxyphenylacetaldehyde + dopamine <=> H2O + norlaudanosoline  (cytosol)
   Evidence: PMID 8891913, 10556560, 8891913, 8891913, 10556560, 10556560

70. 3,4-dihydroxyphenylacetaldehyde:NAD+ oxidoreductase (MAR06760), EC 1.2.1.5
   3,4-dihydroxyphenylacetaldehyde + H2O + NAD+ => 3,4-dihydroxyphenylacetate + 2 H+ + NADH  (cytosol)
   Genes: ALDH3B1 or ALDH3A1 or ALDH3B2

71. S-Adenosyl-L-methionine:catechol O-methyltransferase (MAR06762), EC 2.1.1.6
   3,4-dihydroxyphenylacetate + SAM => H+ + homovanillate + SAH  (cytosol)
   Genes: COMT or LRRC51

72. 3,4-Dihydroxyphenylacetaldehyde:NADP+ oxidoreductase (MAR06761), EC 1.2.1.5
   3,4-dihydroxyphenylacetaldehyde + H2O + NADP+ => 3,4-dihydroxyphenylacetate + 2 H+ + NADPH  (cytosol)
   Genes: ALDH3B1 or ALDH3A1 or ALDH3B2

73. S-Adenosyl-L-methionine:catechol O-methyltransferase (MAR06763), EC 2.1.1.6
   dopamine + SAM => 3-methoxytyramine + H+ + SAH  (cytosol)
   Genes: COMT or LRRC51

74. 3-Methoxytyramine:oxygen oxidoreductase (deaminating) (copper-containing) (MAR06764), EC 1.4.3.4
   3-methoxytyramine + H2O + O2 => 3-methoxy-4-hydroxyphenylacetaldehyde + H+ + H2O2 + NH3  (cytosol)
   Genes: MAOB or MAOA

75. 3-Methoxy-4-hydroxyphenylacetaldehyde:NAD+ oxidoreductase (MAR06766), EC 1.2.1.5
   3-methoxy-4-hydroxyphenylacetaldehyde + H2O + NAD+ => 2 H+ + homovanillate + NADH  (cytosol)
   Genes: ALDH3B1 or ALDH3A1 or ALDH3B2 or ALDH1A3
   Evidence: PMID 17379813, 18621017

76. 3-Methoxy-4-hydroxyphenylacetaldehyde:NADP+ oxidoreductase (MAR06767), EC 1.2.1.5
   3-methoxy-4-hydroxyphenylacetaldehyde + H2O + NADP+ => 2 H+ + homovanillate + NADPH  (cytosol)
   Genes: ALDH3B1 or ALDH3A1 or ALDH3B2
   Evidence: PMID 1898068

77. Pictet-Spengler condensation of dopamine with formaldehyde (MAR06807)
   dopamine + formaldehyde => 6,7-dihydroxy-1,2,3,4-tetrahydroisoquinoline + H2O  (cytosol)
   Evidence: PMID 8891913

78. peroxidase (dopamine) (MAR06808), EC 1.11.1.7
   dopamine + H2O2 => dopamine-O-quinone + 2 H2O  (cytosol)
   Genes: EPX or LPO
   Evidence: PMID 9164836

79. 5-(S-L-cysteinyl)-dopaquinone to 5-S-cysteinyldopa conversion (MAR06878)
   5-(S-L-cysteinyl)-dopaquinone + L-dopa <=> 5-S-cysteinyldopa + L-dopaquinone  (cytosol)
   Evidence: PMID 10903891, 10903891, 10903891

80. 1,4-benzothiazine-O-quinonimine to 3,4-dihydro-1,4-benzothiazine-3... conversion (MAR06880)
   1,4-benzothiazine-O-quinonimine + 5-S-cysteinyldopa <=> 3,4-dihydro-1,4-benzothiazine-3-carboxylate + 5-(S-L-cysteinyl)-dopaquinone  (cytosol)
   Evidence: PMID 10490271, 10806337

81. 3,4-dihydro-1,4-benzothiazine-3-carboxylate decarboxylation (MAR06881)
   3,4-dihydro-1,4-benzothiazine-3-carboxylate => benzothiazine + CO2 + H+  (cytosol)
   Evidence: PMID 10806337, 10490271

82. 3,5-dihydroxy-3,4-dihydro-1,4-benzothiazine to benzothiazine conversion (MAR06882)
   3,5-dihydroxy-3,4-dihydro-1,4-benzothiazine <=> benzothiazine + H2O  (cytosol)
   Evidence: PMID 10806337, 10490271

83. 1,4-benzothiazine-O-quinonimine hydrolysis (MAR06879)
   1,4-benzothiazine-O-quinonimine + H+ + H2O <=> 5-(S-L-cysteinyl)-dopaquinone  (cytosol)
   Evidence: PMID 10490271, 10806337

84. 2-carboxy-2,3-dihydro-5,6-dihydroxyindole to L-dopaquinone conversion (MAR06875)
   2-carboxy-2,3-dihydro-5,6-dihydroxyindole + H+ <=> L-dopaquinone  (cytosol)
   Evidence: PMID 11744399

85. cysteine and L-dopaquinone to 5-S-cysteinyldopa conversion (MAR06877)
   cysteine + L-dopaquinone => 5-S-cysteinyldopa  (cytosol)
   Evidence: PMID 8931873, 8819121, 8819121, 8931873, 8819121, 8931873

86. crystallin zeta (L-dopachrome) (MAR06885), EC 1.6.5.5
   L-dopachrome + NADPH <=> dopachrome-O-semiquinone + H+ + NADP+  (cytosol)
   Genes: CRYZ
   Evidence: PMID 12582999, 10903891, 10903891, 12582999, 10903891, 12582999, 10903891, 12582999

87. L-Dopachrome delta7-delta2-isomerase (MAR06888), EC 5.3.3.12
   L-dopachrome => 5,6-dihydroxyindole-2-carboxylate  (cytosol)
   Genes: DCT

88. tyrosinase (5,6-dihydroxyindole-2-carboxylate) (MAR06889), EC 1.1.3.-, 1.14.18.1
   5,6-dihydroxyindole-2-carboxylate + O2 => 5,6-indolequinone-2-carboxylate + H2O2  (cytosol)
   Genes: TYR or TYRP1
   Evidence: PMID 11171088, 11171088

89. crystallin zeta (noradrenochrome-O-semiquinone) (MAR06823), EC 1.6.5.5
   H+ + NADP+ + noradrenochrome-O-semiquinone <=> NADPH + noradrenochrome  (cytosol)
   Genes: CRYZ
   Evidence: PMID 9164836

90. S-Adenosyl-L-methionine:catechol O-methyltransferase (MAR06750), EC 2.1.1.6
   noradrenaline + SAM => H+ + normetanephrine + SAH  (cytosol)
   Genes: COMT or LRRC51

91. L-Normetanephrine:oxygen oxidoreductase (deaminating) (copper-containing) (MAR06751), EC 1.4.3.4
   H2O + normetanephrine + O2 => 3-methoxy-4-hydroxyphenylglycolaldehyde + H+ + H2O2 + NH3  (cytosol)
   Genes: MAOB or MAOA

92. monoamine oxidase (noradrenaline) (MAR06752), EC 1.4.3.4
   H2O + noradrenaline + O2 => 3,4-dihydroxymandelaldehyde + H+ + H2O2 + NH3  (cytosol)
   Genes: MAOB or MAOA

93. noradrenaline to noradrenochrome conversion (MAR06822)
   noradrenaline => 5 H+ + noradrenochrome  (cytosol)

94. catechol O-methyltransferase (salsolinol) (MAR06735), EC 2.1.1.6
   salsolinol + SAM => H+ + SAH + salsoline  (cytosol)
   Genes: COMT or LRRC51
   Evidence: PMID 8891913, 10556560, 8891913, 10556560, 10556560, 8891913, 8891913, 10556560

95. catechol O-methyltransferase (salsolinol) (MAR06736), EC 2.1.1.6
   salsolinol + SAM => H+ + N-methylsalsolinol + SAH  (cytosol)
   Genes: COMT or LRRC51
   Evidence: PMID 10556560, 8891913, 10556560, 8891913, 10556560, 8891913, 10556560, 8891913

96. catechol O-methyltransferase (salsolinol-1-carboxylate) (MAR06739), EC 2.1.1.6
   salsolinol-1-carboxylate + SAM => H+ + SAH + salsoline-1-carboxylate  (cytosol)
   Genes: COMT or LRRC51
   Evidence: PMID 8891913, 10556560, 10556560, 8891913, 10556560, 10556560, 8891913, 8891913

97. dopa decarboxylase (salsolinol-1-carboxylate) (MAR06740), EC 4.1.1.28
   salsolinol-1-carboxylate => 1,2-dehydrosalsolinol + CO2 + 2 H+  (cytosol)
   Genes: DDC
   Evidence: PMID 10556560, 8891913, 10556560, 8891913, 10556560, 8891913, 10556560, 8891913

98. 4-hydroxy-3-nitrophenylacetate to 4-hydroxyphenylacetate conversion (MAR06792)
   4-hydroxy-3-nitrophenylacetate + 2 H+ <=> 4-hydroxyphenylacetate + nitrite  (cytosol)
   Evidence: PMID 9586954

99. glucuronosyltransferase (3,5,3-triiodo-L-thyronine-beta-D-glucuronoside) (MAR06798), EC 2.4.1.17
   3,5,3-triiodo-L-thyronine-beta-D-glucuronoside + H+ + UDP <=> triiodothyronine + UDP-glucuronate  (cytosol)
   Genes: UGT2B10 or UGT2A3 or UGT2B28 or UGT3A1 or UGT2B4 or UGT1A6 or UGT3A2 or UGT2B7 or UGT2A1 or UGT2B15 or UGT2B17 or UGT2B11 or UGT1A5 or UGT1A9 or UGT1A1 or UGT1A8 or UGT1A10 or UGT1A3 or UGT1A7 or UGT1A4
   Evidence: PMID 7263841, 8405382

100. thyroxine 5'-deiodinase (3,3-diiodo-L-thyronine) (MAR06826), EC 1.21.99.4, 1.21.99.3
   3,3-diiodo-L-thyronine + iodide + NADP+ <=> NADPH + triiodothyronine  (cytosol)
   Genes: DIO3 or DIO2 or DIO1

101. thyroxine 5'-deiodinase (3,5-diiodo-L-thyronine) (MAR06840), EC 1.21.99.4
   3,5-diiodo-L-thyronine + iodide + NADP+ <=> NADPH + triiodothyronine  (cytosol)
   Genes: DIO2 or DIO1

102. 3,3',5-triiodo-L-thyronine,iodide:acceptor oxidoreductase (iodinating) (MAR06854), EC 1.21.99.4
   iodide + NADP+ + triiodothyronine <=> NADPH + thyroxine  (cytosol)
   Genes: DIO2 or DIO1

103. glucuronosyltransferase (3,5,3,5-tetraiodo-L-thyronine-beta-D-glucuronoside) (MAR06800), EC 2.4.1.17
   3,5,3,5-tetraiodo-L-thyronine-beta-D-glucuronoside + H+ + UDP <=> thyroxine + UDP-glucuronate  (cytosol)
   Genes: UGT2B10 or UGT2A3 or UGT2B28 or UGT3A1 or UGT2B4 or UGT1A6 or UGT3A2 or UGT2B7 or UGT2A1 or UGT2B15 or UGT2B17 or UGT2B11 or UGT1A5 or UGT1A9 or UGT1A1 or UGT1A8 or UGT1A10 or UGT1A3 or UGT1A7 or UGT1A4
   Evidence: PMID 7263841, 8405382

104. glucuronosyltransferase (3,3-diiodo-L-thyronine) (MAR06828), EC 2.4.1.17
   3,3-diiodo-L-thyronine + UDP-glucuronate => 3,3-diiodo-L-thyronine-beta-D-glucuronoside + H+ + UDP  (cytosol)
   Genes: UGT2B10 or UGT2A3 or UGT2B28 or UGT3A1 or UGT2B4 or UGT1A6 or UGT3A2 or UGT2B7 or UGT2A1 or UGT2B15 or UGT2B17 or UGT2B11 or UGT1A5 or UGT1A9 or UGT1A1 or UGT1A8 or UGT1A10 or UGT1A3 or UGT1A7 or UGT1A4
   Evidence: PMID 7263841

105. glucuronosyltransferase (3,3,5-triiodo-L-thyronine-beta-D-glucuronoside) (MAR06836), EC 2.4.1.17
   3,3,5-triiodo-L-thyronine-beta-D-glucuronoside + H+ + UDP <=> reverse triiodthyronine + UDP-glucuronate  (cytosol)
   Genes: UGT2B10 or UGT2A3 or UGT2B28 or UGT3A1 or UGT2B4 or UGT1A6 or UGT3A2 or UGT2B7 or UGT2A1 or UGT2B15 or UGT2B17 or UGT2B11 or UGT1A5 or UGT1A9 or UGT1A1 or UGT1A8 or UGT1A10 or UGT1A3 or UGT1A7 or UGT1A4
   Evidence: PMID 1339448, 7263841, 8405382

106. thyroxine 5'-deiodinase (3,3-diiodo-L-thyronine) (MAR06834), EC 1.21.99.4
   3,3-diiodo-L-thyronine + iodide + NADP+ <=> NADPH + reverse triiodthyronine  (cytosol)
   Genes: DIO2 or DIO1

107. sulfotransferase (PAPS) (MAR06838), EC 2.8.2.-
   PAPS + reverse triiodthyronine => 3,5,3-triiodothyronine-4-sulfate + H+ + PAP  (cytosol)
   Genes: SULT1B1 or SULT1C2
   Evidence: PMID 10199779, 9463486, 8767510, 11397879, 12039030

108. steroid sulfatase (3,5,3-triiodothyronine-4-sulfate) (MAR06839), EC 3.1.6.2
   3,5,3-triiodothyronine-4-sulfate + H2O => H+ + reverse triiodthyronine + sulfate  (cytosol)
   Genes: STS
   Evidence: PMID 3988241, 8767510, 2765556, 7263841, 11861502

109. glucuronosyltransferase (3,5-diiodo-L-thyronine-beta-D-glucuronoside) (MAR06842), EC 2.4.1.17
   3,5-diiodo-L-thyronine-beta-D-glucuronoside + H+ + UDP <=> 3,5-diiodo-L-thyronine + UDP-glucuronate  (cytosol)
   Genes: UGT2B10 or UGT2A3 or UGT2B28 or UGT3A1 or UGT2B4 or UGT1A6 or UGT3A2 or UGT2B7 or UGT2A1 or UGT2B15 or UGT2B17 or UGT2B11 or UGT1A5 or UGT1A9 or UGT1A1 or UGT1A8 or UGT1A10 or UGT1A3 or UGT1A7 or UGT1A4
   Evidence: PMID 3988241, 7263841, 8333863

110. sulfotransferase (3,5-diiodo-L-thyronine) (MAR06844), EC 2.8.2.-
   3,5-diiodo-L-thyronine + PAPS => 3,5-diiodo-L-thyronine-4-O-sulfate + H+ + PAP  (cytosol)
   Genes: SULT1B1 or SULT1C2
   Evidence: PMID 10199779, 9463486, 8767510, 11397879, 12039030

111. steroid sulfatase (3,5-diiodo-L-thyronine-4-O-sulfate) (MAR06845), EC 3.1.6.2
   3,5-diiodo-L-thyronine-4-O-sulfate + H2O => 3,5-diiodo-L-thyronine + H+ + sulfate  (cytosol)
   Genes: STS
   Evidence: PMID 3988241, 8767510, 2765556, 7263841, 11861502

112. thyroxine 5'-deiodinase (3,5-diiodo-L-thyronine) (MAR06848), EC 1.21.99.4
   3,5-diiodo-L-thyronine + NADPH <=> 3-monoiodo-L-thyronine + iodide + NADP+  (cytosol)
   Genes: DIO2 or DIO1

113. sulfotransferase (3-monoiodo-L-thyronine) (MAR06850), EC 2.8.2.-
   3-monoiodo-L-thyronine + PAPS => 3-monoiodo-L-thyronine-4-O-sulfate + H+ + PAP  (cytosol)
   Genes: SULT1B1 or SULT1C2
   Evidence: PMID 10199779, 9463486, 8767510, 11397879, 12039030

114. steroid sulfatase (3-monoiodo-L-thyronine-4-O-sulfate) (MAR06851), EC 3.1.6.2
   3-monoiodo-L-thyronine-4-O-sulfate + H2O => 3-monoiodo-L-thyronine + H+ + sulfate  (cytosol)
   Genes: STS
   Evidence: PMID 3988241, 8767510, 2765556, 7263841, 11861502

115. N,N-dimethylindoliumolate to N,N-dimethyldopaminequinone conversion (MAR06806)
   2 H+ + N,N-dimethylindoliumolate <=> N,N-dimethyldopaminequinone  (cytosol)
   Evidence: PMID 10620346

116. glucuronosyltransferase (3,3-diiodo-L-thyronine) (MAR06830), EC 2.4.1.17
   3,3-diiodo-L-thyronine + UDP-glucuronate => 3,3-diiodo-L-thyronine-beta-D-glucuronoside + H+ + UDP  (endoplasmic reticulum)
   Genes: UGT2B10 or UGT2A3 or UGT2B28 or UGT3A1 or UGT2B4 or UGT1A6 or UGT3A2 or UGT2B7 or UGT2A1 or UGT2B15 or UGT2B17 or UGT2B11 or UGT1A5 or UGT1A9 or UGT1A1 or UGT1A8 or UGT1A10 or UGT1A3 or UGT1A7 or UGT1A4
   Evidence: PMID 7263841

117. glucuronosyltransferase (3,5-diiodo-L-thyronine) (MAR06843), EC 2.4.1.17
   3,5-diiodo-L-thyronine + UDP-glucuronate => 3,5-diiodo-L-thyronine-beta-D-glucuronoside + H+ + UDP  (endoplasmic reticulum)
   Genes: UGT2B10 or UGT2A3 or UGT2B28 or UGT3A1 or UGT2B4 or UGT1A6 or UGT3A2 or UGT2B7 or UGT2A1 or UGT2B15 or UGT2B17 or UGT2B11 or UGT1A5 or UGT1A9 or UGT1A1 or UGT1A8 or UGT1A10 or UGT1A3 or UGT1A7 or UGT1A4
   Evidence: PMID 3988241, 7263841, 8333863

118. thyroxine 5'-deiodinase (3,5-diiodo-L-thyronine) (MAR06849), EC 1.21.99.4
   3,5-diiodo-L-thyronine + NADPH <=> 3-monoiodo-L-thyronine + iodide + NADP+  (endoplasmic reticulum)
   Genes: DIO2 or DIO1

119. thyroxine 5'-deiodinase (3,3-diiodo-L-thyronine) (MAR06827), EC 1.21.99.4, 1.21.99.3
   3,3-diiodo-L-thyronine + iodide + NADP+ <=> NADPH + triiodothyronine  (endoplasmic reticulum)
   Genes: DIO3 or DIO2 or DIO1

120. glucuronosyltransferase (triiodothyronine) (MAR06799), EC 2.4.1.17
   triiodothyronine + UDP-glucuronate => 3,5,3-triiodo-L-thyronine-beta-D-glucuronoside + H+ + UDP  (endoplasmic reticulum)
   Genes: UGT2B10 or UGT2A3 or UGT2B28 or UGT3A1 or UGT2B4 or UGT1A6 or UGT3A2 or UGT2B7 or UGT2A1 or UGT2B15 or UGT2B17 or UGT2B11 or UGT1A5 or UGT1A9 or UGT1A1 or UGT1A8 or UGT1A10 or UGT1A3 or UGT1A7 or UGT1A4
   Evidence: PMID 7263841, 8405382

121. thyroxine 5'-deiodinase (3,5-diiodo-L-thyronine) (MAR06841), EC 1.21.99.4
   3,5-diiodo-L-thyronine + iodide + NADP+ <=> NADPH + triiodothyronine  (endoplasmic reticulum)
   Genes: DIO2 or DIO1

122. 3,3',5-triiodo-L-thyronine,iodide:acceptor oxidoreductase (iodinating) (MAR06855), EC 1.21.99.4
   iodide + NADP+ + triiodothyronine <=> NADPH + thyroxine  (endoplasmic reticulum)
   Genes: DIO2 or DIO1

123. glucuronosyltransferase (thyroxine) (MAR06801), EC 2.4.1.17
   thyroxine + UDP-glucuronate => 3,5,3,5-tetraiodo-L-thyronine-beta-D-glucuronoside + H+ + UDP  (endoplasmic reticulum)
   Genes: UGT2B10 or UGT2A3 or UGT2B28 or UGT3A1 or UGT2B4 or UGT1A6 or UGT3A2 or UGT2B7 or UGT2A1 or UGT2B15 or UGT2B17 or UGT2B11 or UGT1A5 or UGT1A9 or UGT1A1 or UGT1A8 or UGT1A10 or UGT1A3 or UGT1A7 or UGT1A4
   Evidence: PMID 7263841, 8405382

124. thyroxine 5'-deiodinase (3,3-diiodo-L-thyronine) (MAR06835), EC 1.21.99.4
   3,3-diiodo-L-thyronine + iodide + NADP+ <=> NADPH + reverse triiodthyronine  (endoplasmic reticulum)
   Genes: DIO2 or DIO1

125. glucuronosyltransferase (reverse triiodthyronine) (MAR06837), EC 2.4.1.17
   reverse triiodthyronine + UDP-glucuronate => 3,3,5-triiodo-L-thyronine-beta-D-glucuronoside + H+ + UDP  (endoplasmic reticulum)
   Genes: UGT2B10 or UGT2A3 or UGT2B28 or UGT3A1 or UGT2B4 or UGT1A6 or UGT3A2 or UGT2B7 or UGT2A1 or UGT2B15 or UGT2B17 or UGT2B11 or UGT1A5 or UGT1A9 or UGT1A1 or UGT1A8 or UGT1A10 or UGT1A3 or UGT1A7 or UGT1A4
   Evidence: PMID 1339448, 7263841, 8405382

126. L-phenylalanine:oxygen 2-oxidoreductase (decarboxylating) (MAR07628), EC 1.11.1.7
   O2 + phenylalanine => 2-phenylacetamide + CO2 + H2O  (cytosol)
   Genes: EPX

127. 2-phenylacetamide amidohydrolase (MAR07756), EC 3.5.1.4
   2-phenylacetamide + H2O => H+ + NH3 + phenylacetate  (cytosol)
   Genes: FAAH2

128. Phenylacetate:CoA ligase (MAR08794)
   ATP + CoA + phenylacetate => AMP + phenylacetyl-CoA + PPi  (cytosol)

129. Phenylacetyl-CoA:L-glutamine alpha-N-phenylacetyltransferase (MAR08795)
   glutamine + phenylacetyl-CoA => CoA + phenylacetylglutamine  (cytosol)

130. phenylacetyl-CoA:glycine N-phenylacetyltransferase (MAR08796), EC 2.3.1.13
   glycine + phenylacetyl-CoA => CoA + H+ + phenylacetylglycine  (cytosol)
   Genes: GLYAT

131. L-phenylalanine,tetrahydrobiopterin:oxygen oxidoreductase(4-hydroxylating) (MAR08539), EC 1.14.16.1
   O2 + phenylalanine + tetrahydrobiopterin => 4alpha-hydroxytetrahydrobiopterin + tyrosine  (cytosol)
   Genes: PAH

132. L-Tyrosine,tetrahydrobiopterin:oxygen oxidoreductase (3-hydroxylating) (MAR06728), EC 1.14.16.2
   O2 + tetrahydrobiopterin + tyrosine => dihydrobiopterin + H2O + L-dopa  (cytosol)
   Genes: TH

133. L-Tyrosine:oxygen oxidoreductase (MAR06729), EC 1.14.18.1
   2 H+ + O2 + tyrosine => H2O + L-dopa  (cytosol)
   Genes: TYR

134. L-tyrosine:2-oxoglutarate aminotransferase (MAR06768), EC 2.6.1.1, 2.6.1.5, 2.6.1.57
   AKG + tyrosine => 4-hydroxyphenylpyruvate + glutamate  (cytosol)
   Genes: GOT1 or GOT2 or TAT
   Evidence: PMID 15865, 3207426, 4396841, 7719646, 7999802

135. 3-(4-Hydroxyphenyl)pyruvate keto-enol-isomerase (MAR06771), EC 5.3.2.1
   4-hydroxyphenylpyruvate => 2-hydroxy-3-(4-hydroxyphenyl)propenoate  (cytosol)
   Genes: MIF

136. 4-Hydroxyphenylpyruvate:oxygen oxidoreductase (hydroxylating,decarboxylating) (MAR06772), EC 1.13.11.27
   4-hydroxyphenylpyruvate + O2 => CO2 + homogentisate  (cytosol)
   Genes: HPD
   Evidence: PMID 2014797, 3037254, 4627454

137. Homogentisate:oxygen 1,2-oxidoreductase (decyclizing) (MAR06774), EC 1.13.11.5
   homogentisate + O2 => 4-maleylacetoacetate + H+  (cytosol)
   Genes: HGD
   Evidence: PMID 7705358, 9244427

138. 4-Maleylacetoacetate cis-trans-isomerase (MAR06776), EC 5.2.1.2
   4-maleylacetoacetate => fumarylacetoacetate  (cytosol)
   Genes: GSTZ1

139. 4-fumarylacetoacetate fumarylhydrolase (MAR06778), EC 3.7.1.2
   fumarylacetoacetate + H2O => acetoacetate + fumarate + H+  (cytosol)
   Genes: FAH
   Evidence: PMID 8364576

140. aromatic 2-oxoacid reductase (4-hydroxyphenylpyruvate) (MAR06782), EC 1.1.1.110, 1.1.1.237
   4-hydroxyphenylpyruvate + H+ + NADH => 4-hydroxyphenyllactate + NAD+  (cytosol)

141. 3-(4-hydroxyphenyl)lactate hydro-lyase (4-coumarate-forming) (MAR06783)
   4-hydroxyphenyllactate => 4-coumarate + H2O  (cytosol)

142. 4-Coumarate:CoA ligase (AMP-forming) (MAR06784), EC 6.2.1.12
   4-coumarate + ATP + CoA => 4-coumaroyl-CoA + AMP + PPi  (cytosol)

143. 4-coumaroyl-CoA oxidation (MAR06785)
   4-coumaroyl-CoA + CoA + H2O + NAD+ => 4-hydroxybenzoyl-CoA + acetyl-CoA + H+ + NADH  (cytosol)

144. 4-Hydroxybenzoyl-CoA hydrolase (MAR06786), EC 3.1.2.23
   4-hydroxybenzoyl-CoA + H2O => 4-hydroxybenzoate + CoA + H+  (cytosol)

145. L-Tyrosine:oxygen oxidoreductase (deaminating) (MAR06770), EC 1.4.3.2
   H2O + O2 + tyrosine => 4-hydroxyphenylpyruvate + H+ + H2O2 + NH3  (cytosol)
   Genes: IL4I1
   Evidence: PMID 15865, 3207426, 4396841, 7719646, 7999802

146. L-tyrosine carboxy-lyase (tyramine-forming) (MAR06787), EC 4.1.1.28
   H+ + tyrosine => CO2 + tyramine  (cytosol)
   Genes: DDC

147. S-Adenosyl-L-methionine:tyramine N-methyltransferase (MAR06788), EC 2.1.1.49, 2.1.1.6
   SAM + tyramine => H+ + N-methyltyramine + SAH  (cytosol)
   Genes: COMT or LRRC51 or INMT
   Evidence: PMID 9813302, 10552930

148. N-methyltyramine to hordenine conversion (MAR06802), EC 2.1.1.-
   N-methyltyramine + SAM => H+ + hordenine + SAH  (cytosol)

149. tyrosinase (hordenine) (MAR06803), EC 1.14.18.1
   hordenine + O2 => H2O + N,N-dimethyldopaminequinone  (cytosol)
   Genes: TYR
   Evidence: PMID 10620346

150. tyramine:oxygen oxidoreductase(deaminating)(flavin-containing) (MAR06789), EC 1.4.3.4, 1.4.3.21
   H2O + O2 + tyramine => 4-hydroxyphenylacetaldehyde + H+ + H2O2 + NH3  (cytosol)
   Genes: AOC1 or MAOB or AOC3 or AOC2 or MAOA

151. 4-hydroxyphenylacetaldehyde:NAD+ oxidoreductase (MAR06790), EC 1.2.1.5
   4-hydroxyphenylacetaldehyde + H2O + NAD+ => 4-hydroxyphenylacetate + 2 H+ + NADH  (cytosol)
   Genes: ALDH3B1 or ALDH3A1 or ALDH3B2 or ALDH1A3

152. 4-Hydroxyphenylacetaldehyde:NADP+ oxidoreductase (MAR06791), EC 1.2.1.5
   4-hydroxyphenylacetaldehyde + H2O + NADP+ => 4-hydroxyphenylacetate + 2 H+ + NADPH  (cytosol)
   Genes: ALDH3B1 or ALDH3A1 or ALDH3B2

153. L-Tyrosine,L-dopa:oxygen oxidoreductase (MAR06874), EC 1.14.18.1
   O2 + tyrosine => H2O + L-dopaquinone  (cytosol)
   Genes: TYR

154. 3,3-diiodo-L-thyronine sulfation (MAR06829), EC 2.8.2.-
   3,3-diiodo-L-thyronine + PAPS => 3,3-diiodo-L-thyronine-4-O-sulfate + H+ + PAP  (cytosol)
   Genes: NDST1 or UST or CHST10 or SULT4A1 or CHST7 or HS2ST1 or CHST9 or GAL3ST2 or NDST3 or SULT1B1 or HS6ST3 or GAL3ST4 or SULT1C4 or SULT1C2
   Evidence: PMID 10199779, 9463486, 8767510, 11397879, 12039030

155. steroid sulfatase (3,3-diiodo-L-thyronine-4-O-sulfate) (MAR06831), EC 3.1.6.2
   3,3-diiodo-L-thyronine-4-O-sulfate + H2O => 3,3-diiodo-L-thyronine + H+ + sulfate  (cytosol)
   Genes: STS
   Evidence: PMID 8767510, 2765556, 7263841, 11861502, 3988241

Genes: GLYAT, GLYATL2, GLYATL1, IDO1, TDO2, IDO2, AFMID, KYNU, KMO, KYAT3, KYAT1, CAT, ACMSD, GCDH, AADAT, DDC, INMT, AOC1, MAOB, MAOA, ALDH3A2, ALDH2, ALDH1B1, ALDH9A1, ALDH7A1, COMT, LRRC51, GOT1L1, MGST1, GSTO2, GSTP1, MGST2, GSTZ1, GSTT2B, GSTM1, GSTM5, GSTM3, MGST3, GSTO1, HPGDS, GSTM4, GSTA4, GSTA3, GSTA5, GSTK1, GSTM2, GSTA1, GSTA2, GOT1, GOT2, TAT, HPD, MIF, TH, TYR, DBH, PNMT, ALDH3B1, ALDH3A1, ALDH3B2, ALDH1A3, ADHFE1, ADH6, ADH1A, ADH7, ADH5, ADH4, ADH1C, AOC3, AOC2, IL4I1, HGD, FAH, UGT2B10, UGT2A3, UGT2B28, UGT3A1, UGT2B4, UGT1A6, UGT3A2, UGT2B7, UGT2A1, UGT2B15, UGT2B17, UGT2B11, UGT1A5, UGT1A9, UGT1A1, UGT1A8, UGT1A10, UGT1A3, UGT1A7, UGT1A4, EPX, LPO, MPO, TPO, CRYZ, DIO3, DIO2, DIO1, NDST1, UST, CHST10, SULT4A1, CHST7, HS2ST1, CHST9, GAL3ST2, NDST3, SULT1B1, HS6ST3, GAL3ST4, SULT1C4, SULT1C2, STS, DCT, TYRP1, FAAH2, PAH